A KEGG organism pathway
Organism: Lacticaseibacillus paracasei Zhang (Prokaryotes > Bacteria > Bacilli > Lacticaseibacillus)
Genes are placed on KEGG's reference pathway by orthology. The organism may not use every step.

## Reactions
* 5-Oxopentanoate <=> Glutarate. 5-Oxopentanoate + NAD+ + H2O <=> Glutarate + NADH + H+ (R02401, EC 1.2.1.20). Catalysed by succinate-semialdehyde dehydrogenase / glutarate-semialdehyde dehydrogenase: LCAZH_2249.
* Acetoacetyl-CoA => Acetyl-CoA. 2 Acetyl-CoA <=> CoA + Acetoacetyl-CoA (R00238, EC 2.3.1.9). Catalysed by acetyl-CoA C-acetyltransferase: LCAZH_1778.
* Enzyme N6-(dihydrolipoyl)lysine => Enzyme N6-(lipoyl)lysine. Enzyme N6-(dihydrolipoyl)lysine + NAD+ <=> Enzyme N6-(lipoyl)lysine + NADH + H+ (R07618, EC 1.8.1.4). Catalysed by dihydrolipoyl dehydrogenase: LCAZH_1302, LCAZH_1434.

This pathway is Lysine degradation - Lacticaseibacillus paracasei Zhang.
KEGG pathway lcz00310
Class: Metabolism > Amino acid metabolism
